A KEGG organism pathway
Organism: Haloarcula marismortui ATCC 43049 (Prokaryotes > Archaea > Methanobacteriota > Haloarcula)
Derived from the reference map by orthology, which does not show that the pathway is active here.

## Reaction sequence 1
1. Pyruvate + Thiamin diphosphate => 2-(alpha-Hydroxyethyl)thiamine diphosphate. Pyruvate + Thiamin diphosphate <=> 2-(alpha-Hydroxyethyl)thiamine diphosphate + CO2 (R00014, EC 1.2.4.1). Catalysed by pyruvate dehydrogenase E1 component subunit alpha: pdhA1 (rrnAC0149), pdhA2 (rrnB0200), pdhA3 (rrnAC2957); pyruvate dehydrogenase E1 component subunit beta: pdhB1 (rrnAC2956), pdhB2 (rrnB0199).
2. 2-(alpha-Hydroxyethyl)thiamine diphosphate + Enzyme N6-(lipoyl)lysine <=> [Dihydrolipoyllysine-residue acetyltransferase] S-acetyldihydrolipoyllysine + Thiamin diphosphate (R03270, EC 1.2.4.1). Catalysed by pyruvate dehydrogenase E1 component subunit alpha: pdhA1, pdhA2, pdhA3; pyruvate dehydrogenase E1 component subunit beta: pdhB1, pdhB2.
3. [Dihydrolipoyllysine-residue acetyltransferase] S-acetyldihydrolipoyllysine <=> Acetyl-CoA + Enzyme N6-(dihydrolipoyl)lysine. Acetyl-CoA + Enzyme N6-(dihydrolipoyl)lysine <=> CoA + [Dihydrolipoyllysine-residue acetyltransferase] S-acetyldihydrolipoyllysine (R02569, EC 2.3.1.12). Catalysed by pyruvate dehydrogenase E2 component (dihydrolipoyllysine-residue acetyltransferase): pdhC1 (rrnB0198), pdhC2 (rrnAC2955).
* Alternative to steps 1-3: Pyruvate => Acetyl-CoA. Pyruvate + CoA + NAD+ <=> Acetyl-CoA + CO2 + NADH + H+ (R00209, EC 1.2.1.104). Catalysed by pyruvate dehydrogenase E1 component subunit alpha: pdhA1, pdhA2, pdhA3; pyruvate dehydrogenase E1 component subunit beta: pdhB1, pdhB2; dihydrolipoyl dehydrogenase: lpdA2 (rrnAC2953), lpdA3 (rrnB0197); pyruvate dehydrogenase E2 component (dihydrolipoyllysine-residue acetyltransferase): pdhC1, pdhC2. Alternatively: 2 Reduced ferredoxin + Acetyl-CoA + CO2 + 2 H+ <=> 2 Oxidized ferredoxin + Pyruvate + CoA (R01196, EC 1.2.7.1, 1.2.7.11). Catalysed by pyruvate ferredoxin oxidoreductase alpha subunit: korA (rrnAC1267); pyruvate ferredoxin oxidoreductase beta subunit: korB (rrnAC1268); 2-oxoglutarate/2-oxoacid ferredoxin oxidoreductase subunit alpha: porA (rrnAC0718); 2-oxoglutarate/2-oxoacid ferredoxin oxidoreductase subunit beta: porB (rrnAC0719).
4. Enzyme N6-(dihydrolipoyl)lysine <=> Enzyme N6-(lipoyl)lysine. Enzyme N6-(dihydrolipoyl)lysine + NAD+ <=> Enzyme N6-(lipoyl)lysine + NADH + H+ (R07618, EC 1.8.1.4). Catalysed by dihydrolipoyl dehydrogenase: lpdA2, lpdA3.

## Reaction sequence 2
1. Phosphoenolpyruvate + CO2 => Oxaloacetate. Orthophosphate + Oxaloacetate <=> H2O + Phosphoenolpyruvate + CO2 (R00345, EC 4.1.1.31). Catalysed by phosphoenolpyruvate carboxylase: pepC (rrnAC0562).
2. Oxaloacetate <=> (S)-Malate. (S)-Malate + NAD+ <=> Oxaloacetate + NADH + H+ (R00342, EC 1.1.1.37). Catalysed by malate dehydrogenase: mdh (rrnAC2706).

## Further reactions
* (S)-Malate <=> Pyruvate + CO2. (S)-Malate + NADP+ <=> Pyruvate + CO2 + NADPH + H+ (R00216, EC 1.1.1.40). Catalysed by malate dehydrogenase (oxaloacetate-decarboxylating)(NADP+): maeB (rrnAC1754).
* Pyruvate <=> Phosphoenolpyruvate. ATP + Pyruvate + H2O <=> AMP + Phosphoenolpyruvate + Orthophosphate (R00199, EC 2.7.9.2). Catalysed by pyruvate, water dikinase: ppsA (rrnAC1795).
* Phosphoenolpyruvate => Pyruvate. ATP + Pyruvate <=> ADP + Phosphoenolpyruvate (R00200, EC 2.7.1.40). Catalysed by pyruvate kinase: pykA (rrnAC0546).
* Acetyl phosphate => Acetate. Acetyl phosphate + H2O <=> Acetate + Orthophosphate (R00317, EC 3.6.1.7). Catalysed by acylphosphatase: acyP (rrnAC1167).
* Acetate <=> Acetyl-CoA. ATP + Acetate + CoA <=> ADP + Acetyl-CoA + Orthophosphate (R00229, EC 6.2.1.13). Catalysed by acetate---CoA ligase (ADP-forming): scs (rrnAC0888).
* Acetate <=> Acetyl adenylate. ATP + Acetate <=> Diphosphate + Acetyl adenylate (R00316, EC 6.2.1.1). Catalysed by acetyl-CoA synthetase: acs (rrnAC1341), acs1 (rrnAC0650), acs5 (rrnAC3228), acs3 (rrnAC3230), acs2 (rrnB0217), acs4 (rrnB0265).
* Acetyl adenylate <=> Acetyl-CoA. Acetyl adenylate + CoA <=> AMP + Acetyl-CoA (R00236, EC 6.2.1.1). Catalysed by acetyl-CoA synthetase: acs, acs1, acs5, acs3, acs2, acs4.
* Acetyl-CoA => Acetoacetyl-CoA. 2 Acetyl-CoA <=> CoA + Acetoacetyl-CoA (R00238, EC 2.3.1.16, 2.3.1.9). Catalysed by acetyl-CoA C-acetyltransferase: aca2 (rrnAC2815), yqeF (rrnAC3497), aca1 (rrnB0240), acaB1 (rrnB0309), acaB3 (rrnAC0896), acaB2 (rrnB0242).
* Acetyl-CoA => Malonyl-CoA. ATP + Acetyl-CoA + HCO3- <=> ADP + Orthophosphate + Malonyl-CoA (R00742, EC 6.4.1.2). Catalysed by acetyl-CoA/propionyl-CoA/long-chain acyl-CoA carboxylase, biotin carboxylase, biotin carboxyl carrier protein: accC2 (rrnAC0002), accC1 (rrnB0263).
* Acetyl-CoA => alpha-Isopropylmalate. alpha-Isopropylmalate + CoA <=> Acetyl-CoA + 3-Methyl-2-oxobutanoic acid + H2O (R01213, EC 2.3.3.13). Catalysed by 2-isopropylmalate synthase: leuA2 (rrnAC0329).
* Phosphoenolpyruvate => Pyruvate. Nucleoside triphosphate + Pyruvate <=> NDP + Phosphoenolpyruvate (R02320, EC 2.7.1.40). Catalysed by pyruvate kinase: pykA.
* (S)-Malate <=> Fumarate. (S)-Malate <=> Fumarate + H2O (R01082, EC 4.2.1.2). Catalysed by fumarate hydratase, class II: fumC (rrnAC0028).
* Acetaldehyde <=> Acetate. Acetaldehyde + NAD+ + H2O <=> Acetate + NADH + H+ (R00710, EC 1.2.1.3). Catalysed by aldehyde dehydrogenase (NAD+): aldY4 (rrnAC1973), aldY2 (rrnAC2473), aldY1 (rrnAC2631), aldY2 (rrnAC0201), aldY7 (rrnB0092), aldY6 (rrnB0095), aldY5 (rrnB0246), aldA (pNG7352).
* Ethanol <=> Acetaldehyde. Ethanol + NAD+ <=> Acetaldehyde + NADH + H+ (R00754, EC 1.1.1.1). Catalysed by alcohol dehydrogenase: adh5 (rrnAC1975), adh14 (rrnAC2172), adh7 (pNG7103), adhC (pNG7314), adh3 (rrnAC0191); alcohol dehydrogenase, propanol-preferring: adh4 (rrnAC1402).
* (R)-S-Lactoylglutathione <=> Methylglyoxal. (R)-S-Lactoylglutathione <=> Glutathione + Methylglyoxal (R02530, EC 4.4.1.5). Catalysed by lactoylglutathione lyase: gloA3 (rrnAC1966), lgl (rrnAC2504), gloA1 (rrnAC1409).

This pathway is Pyruvate metabolism - Haloarcula marismortui ATCC 43049.
KEGG pathway hma00620
Class: Metabolism > Carbohydrate metabolism

## Modules complete in this genome
* CAM (Crassulacean acid metabolism), dark (M00168)
* Pyruvate oxidation, pyruvate => acetyl-CoA (M00307)
